# Metabolic pathways - Microbacterium aurum (part 5 of 7)
KEGG pathway maur01100
Organism: Microbacterium aurum (Prokaryotes > Bacteria > Actinomycetota > Microbacterium)
Projected from a reference pathway through KEGG orthologs, so not all of it need apply to this organism.

Further reactions
  Thiamin monophosphate <=> Thiamine. Thiamin monophosphate + H2O <=> Thiamine + Orthophosphate (R02135, EC 3.1.3.100). Catalysed by ribosome biogenesis GTPase / thiamine phosphate phosphatase: BOH66_12635.
  L-Threonine <=> 2-Oxobutanoate. L-Threonine <=> 2-Oxobutanoate + Ammonia (R00996, EC 4.3.1.19). Catalysed by threonine dehydratase: BOH66_07090.
  Very-long-chain acyl-CoA <=> Very-long-chain alpha-carboxyacyl-CoA. ATP + Very-long-chain acyl-CoA + HCO3- <=> ADP + Orthophosphate + Very-long-chain alpha-carboxyacyl-CoA (R13256, EC 6.4.1.-). Catalysed by acetyl-CoA/propionyl-CoA/long-chain acyl-CoA carboxylase, biotin carboxylase, biotin carboxyl carrier protein: BOH66_13025; propionyl-CoA/long-chain acyl-CoA carboxylase carboxyl transferase subunit: BOH66_12990.
  (2R)-O-Phospho-3-sulfolactate <=> (2R)-3-Sulfolactate. (2R)-O-Phospho-3-sulfolactate + H2O <=> (2R)-3-Sulfolactate + Orthophosphate (R05789, EC 3.1.3.71). Catalysed by 2-phosphosulfolactate phosphatase: BOH66_14420.
  (2R)-3-Sulfolactate <=> 3-Sulfopyruvate. (2R)-3-Sulfolactate + NAD+ <=> 3-Sulfopyruvate + NADH + H+ (R07136, EC 1.1.1.37). Catalysed by malate dehydrogenase: BOH66_15415.
  L-Arginine <=> L-Ornithine + Urea. L-Arginine + H2O <=> L-Ornithine + Urea (R00551, EC 3.5.3.1). Catalysed by arginase: BOH66_12465.
  Propanoyl-CoA <=> Propenoyl-CoA. Propanoyl-CoA + Oxygen <=> Propenoyl-CoA + Hydrogen peroxide (R12356, EC 1.3.3.6). Catalysed by acyl-CoA oxidase: BOH66_15485.
  3-Oxopropanoate <=> Acetyl-CoA. 3-Oxopropanoate + CoA + NAD+ <=> Acetyl-CoA + CO2 + NADH + H+ (R00705, EC 1.2.1.18, 1.2.1.27). Catalysed by malonate-semialdehyde dehydrogenase (acetylating) / methylmalonate-semialdehyde dehydrogenase: BOH66_01980, BOH66_11175.
  3-Oxopropanoate <=> Acetyl-CoA. 3-Oxopropanoate + CoA + NADP+ <=> Acetyl-CoA + CO2 + NADPH + H+ (R00706, EC 1.2.1.18). Catalysed by malonate-semialdehyde dehydrogenase (acetylating) / methylmalonate-semialdehyde dehydrogenase: BOH66_01980, BOH66_11175.
  O-Phospho-L-homoserine <=> L-Threonine. O-Phospho-L-homoserine + H2O <=> L-Threonine + Orthophosphate (R01466, EC 4.2.3.1). Catalysed by threonine synthase: BOH66_12350.
  Acetoacetate <=> (R)-3-Hydroxybutanoate. (R)-3-Hydroxybutanoate + NAD+ <=> Acetoacetate + NADH + H+ (R01361, EC 1.1.1.30). Catalysed by 3-hydroxybutyrate dehydrogenase: BOH66_08095.
  L-Serine <=> Pyruvate. L-Serine <=> Pyruvate + Ammonia (R00220, EC 4.3.1.17, 4.3.1.19). Catalysed by L-serine dehydratase: BOH66_03670; threonine dehydratase: BOH66_07090.
  L-Glutamate + L-Cysteine <=> gamma-L-Glutamyl-L-cysteine. ATP + L-Glutamate + L-Cysteine <=> ADP + Orthophosphate + gamma-L-Glutamyl-L-cysteine (R00894, EC 6.3.2.2). Catalysed by glutamate---cysteine ligase / carboxylate-amine ligase: BOH66_08795.
  1D-myo-Inositol 3-phosphate <=> myo-Inositol. 1D-myo-Inositol 3-phosphate + H2O <=> myo-Inositol + Orthophosphate (R01187, EC 3.1.3.25). Catalysed by myo-inositol-1(or 4)-monophosphatase: BOH66_04340.
  1-Acyl-sn-glycerol 3-phosphate <=> Phosphatidate. Phosphatidate + CoA <=> 1-Acyl-sn-glycerol 3-phosphate + Acyl-CoA (R02241, EC 2.3.1.51). Catalysed by 1-acyl-sn-glycerol-3-phosphate acyltransferase: BOH66_11085, BOH66_12200.
  1-Pyrroline-4-hydroxy-2-carboxylate <=> 2,5-Dioxopentanoate. 1-Pyrroline-4-hydroxy-2-carboxylate + H2O <=> 2,5-Dioxopentanoate + Ammonia (R02280, EC 3.5.4.22). Catalysed by 1-pyrroline-4-hydroxy-2-carboxylate deaminase: BOH66_14940.
  3-(Methylthio)propanoyl-CoA <=> 3-(Methylthio)acryloyl-CoA. 3-(Methylthio)propanoyl-CoA + Acceptor <=> 3-(Methylthio)acryloyl-CoA + Reduced acceptor (R11130, EC 1.3.99.41). Catalysed by 3-(methylsulfanyl)propanoyl-CoA dehydrogenase: BOH66_13560.
  Phosphatidate <=> CDP-diacylglycerol. CTP + Phosphatidate <=> Diphosphate + CDP-diacylglycerol (R01799, EC 2.7.7.41). Catalysed by phosphatidate cytidylyltransferase: BOH66_08905.
  L-Arogenate <=> L-Phenylalanine. L-Arogenate <=> L-Phenylalanine + H2O + CO2 (R00691, EC 4.2.1.51). Catalysed by prephenate dehydratase: BOH66_02380.
  Betaine aldehyde <=> Betaine. Betaine aldehyde + NAD+ + H2O <=> Betaine + NADH + 2 H+ (R02565, EC 1.2.1.8). Catalysed by betaine-aldehyde dehydrogenase: BOH66_01970, BOH66_06290.
  Betaine aldehyde <=> Betaine. Betaine aldehyde + NADP+ + H2O <=> Betaine + NADPH + 2 H+ (R02566, EC 1.2.1.8). Catalysed by betaine-aldehyde dehydrogenase: BOH66_01970, BOH66_06290.
  Nitrite <=> Ammonia. Ammonia + 3 NAD+ + 2 H2O <=> Nitrite + 3 NADH + 3 H+ (R00787, EC 1.7.1.15). Catalysed by nitrite reductase (NADH) large subunit: BOH66_05785; nitrite reductase (NADH) small subunit: BOH66_05780.
  UDP-alpha-D-galactose <=> UDP-alpha-D-galactofuranose (R00505, EC 5.4.99.9). Catalysed by UDP-galactopyranose mutase: BOH66_12855.
  Hexadecanoic acid <=> Palmitoyl-CoA. ATP + Hexadecanoic acid + CoA <=> AMP + Palmitoyl-CoA + Diphosphate (R01280, EC 6.2.1.3). Catalysed by long-chain-fatty-acid---CoA ligase: BOH66_08975, BOH66_11095.
  D-Ribose 5-phosphate <=> 5-Phospho-alpha-D-ribose 1-diphosphate. ATP + D-Ribose 5-phosphate <=> AMP + 5-Phospho-alpha-D-ribose 1-diphosphate (R01049, EC 2.7.6.1). Catalysed by ribose-phosphate pyrophosphokinase: BOH66_06825.
  D-Ribose 5-phosphate + D-Glyceraldehyde 3-phosphate + L-Glutamine <=> Pyridoxal phosphate. D-Ribose 5-phosphate + D-Glyceraldehyde 3-phosphate + L-Glutamine <=> Pyridoxal phosphate + L-Glutamate + 3 H2O + Orthophosphate (R10089, EC 4.3.3.6). Catalysed by pyridoxal 5'-phosphate synthase pdxS subunit: BOH66_09950; pyridoxal 5'-phosphate synthase pdxT subunit: BOH66_09955.
  2-Oxoadipate <=> Glutaryl-CoA. 2-Oxoadipate + CoA + NAD+ <=> Glutaryl-CoA + CO2 + NADH + H+ (R01933, EC 1.2.1.-). Catalysed by dihydrolipoyl dehydrogenase: BOH66_09735, BOH66_11150.
  3-Dehydroshikimate <=> 3,4-Dihydroxybenzoate. 3-Dehydroshikimate <=> 3,4-Dihydroxybenzoate + H2O (R01627, EC 4.2.1.118). Catalysed by 3-dehydroshikimate dehydratase: BOH66_06230.
  Malonyl-[acyl-carrier protein] + Hexadecanoyl-[acp] <=> 3-Oxostearoyl-[acp]. Hexadecanoyl-[acp] + Malonyl-[acyl-carrier protein] <=> 3-Oxostearoyl-[acp] + Acyl-carrier protein + CO2 (R07762, EC 2.3.1.179). Catalysed by 3-oxoacyl-[acyl-carrier-protein] synthase II: BOH66_09625.
  3-Oxostearoyl-[acp] <=> (3R)-3-Hydroxyoctadecanoyl-[acyl-carrier protein]. 3-Oxostearoyl-[acp] + NADPH + H+ <=> (3R)-3-Hydroxyoctadecanoyl-[acyl-carrier protein] + NADP+ (R07763, EC 1.1.1.100). Catalysed by 3-oxoacyl-[acyl-carrier protein] reductase: BOH66_01335, BOH66_06240, BOH66_10570.
  Octanoic acid <=> [Lipoyl-carrier protein E2]-N6-octanoyl-L-lysine. ATP + Octanoic acid + Lipoyl-carrier protein E2 <=> [Lipoyl-carrier protein E2]-N6-octanoyl-L-lysine + AMP + Diphosphate (R12429, EC 6.3.1.20). Catalysed by lipoate---protein ligase: BOH66_02285.
  Acetoacetyl-CoA <=> Acetoacetate. Succinyl-CoA + Acetoacetate <=> Succinate + Acetoacetyl-CoA (R00410, EC 2.8.3.5). Catalysed by 3-oxoacid CoA-transferase subunit A: BOH66_08110; 3-oxoacid CoA-transferase subunit B: BOH66_08115.
  Acetoacetyl-CoA <=> Acetoacetate. ATP + Acetoacetate + CoA <=> AMP + Diphosphate + Acetoacetyl-CoA (R01357, EC 6.2.1.16). Catalysed by acetoacetyl-CoA synthetase: BOH66_15035.
  3-Oxopropanoate <=> beta-Alanine. beta-Alanine + 2-Oxoglutarate <=> 3-Oxopropanoate + L-Glutamate (R00908, EC 2.6.1.19, 2.6.1.55). Catalysed by 4-aminobutyrate aminotransferase / (S)-3-amino-2-methylpropionate transaminase / 5-aminovalerate transaminase: BOH66_04500; taurine---2-oxoglutarate transaminase: BOH66_01975.
  Propanoyl-CoA <=> Propanoyl phosphate. Propanoyl-CoA + Orthophosphate <=> Propanoyl phosphate + CoA (R00921, EC 2.3.1.8). Catalysed by phosphate acetyltransferase: BOH66_05000.
  Propanoyl-CoA <=> 2-Methylacetoacetyl-CoA. Propanoyl-CoA + Acetyl-CoA <=> CoA + 2-Methylacetoacetyl-CoA (R00927, EC 2.3.1.16). Catalysed by acetyl-CoA acyltransferase: BOH66_02075, BOH66_09850.
  Propanoyl-CoA <=> Enzyme N6-(S-propyldihydrolipoyl)lysine. Propanoyl-CoA + Enzyme N6-(dihydrolipoyl)lysine <=> CoA + Enzyme N6-(S-propyldihydrolipoyl)lysine (R10998, EC 2.3.1.168). Catalysed by 2-oxoisovalerate dehydrogenase E2 component (dihydrolipoyl transacylase): BOH66_00890, BOH66_10500.
  Fumarate <=> L-Aspartate. L-Aspartate <=> Fumarate + Ammonia (R00490, EC 4.3.1.1). Catalysed by aspartate ammonia-lyase: aspA (BOH66_11985).
  L-Glutamate <=> L-Glutamine. L-Glutamine + H2O <=> L-Glutamate + Ammonia (R00256, EC 3.5.1.2, 6.3.5.5). Catalysed by carbamoyl-phosphate synthase large subunit: BOH66_10155; carbamoyl-phosphate synthase small subunit: BOH66_10150; phosphoribosylformylglycinamidine synthase subunit PurQ / glutaminase: BOH66_00730.
  L-Glutamate <=> D-Glutamate (R00260, EC 5.1.1.3). Catalysed by glutamate racemase: BOH66_07705.
  2-Oxoglutarate <=> L-Glutamate. 2 L-Glutamate + NADP+ <=> L-Glutamine + 2-Oxoglutarate + NADPH + H+ (R00114, EC 1.4.1.13). Catalysed by glutamate synthase (NADPH) large chain: BOH66_10250; glutamate synthase (NADPH) small chain: gltD.
  L-Glutamate <=> (S)-1-Pyrroline-5-carboxylate. (S)-1-Pyrroline-5-carboxylate + NAD+ + 2 H2O <=> L-Glutamate + NADH + H+ (R00707, EC 1.2.1.88). Catalysed by RHH-type transcriptional regulator, proline utilization regulon repressor / proline dehydrogenase / delta 1-pyrroline-5-carboxylate dehydrogenase: BOH66_02115.
  (4R)-4-Hydroxy-2-oxoglutarate <=> L-erythro-4-Hydroxyglutamate. L-erythro-4-Hydroxyglutamate + 2-Oxoglutarate <=> (4R)-4-Hydroxy-2-oxoglutarate + L-Glutamate (R05052, EC 2.6.1.1). Catalysed by aspartate aminotransferase: BOH66_04420.
  L-erythro-4-Hydroxyglutamate <=> L-1-Pyrroline-3-hydroxy-5-carboxylate. L-1-Pyrroline-3-hydroxy-5-carboxylate + NAD+ + 2 H2O <=> L-erythro-4-Hydroxyglutamate + NADH + H+ (R04444, EC 1.2.1.88). Catalysed by RHH-type transcriptional regulator, proline utilization regulon repressor / proline dehydrogenase / delta 1-pyrroline-5-carboxylate dehydrogenase: BOH66_02115.
  L-erythro-4-Hydroxyglutamate <=> L-1-Pyrroline-3-hydroxy-5-carboxylate. L-1-Pyrroline-3-hydroxy-5-carboxylate + NADP+ + 2 H2O <=> L-erythro-4-Hydroxyglutamate + NADPH + H+ (R04445, EC 1.2.1.88). Catalysed by RHH-type transcriptional regulator, proline utilization regulon repressor / proline dehydrogenase / delta 1-pyrroline-5-carboxylate dehydrogenase: BOH66_02115.
  L-erythro-4-Hydroxyglutamate <=> L-4-Hydroxyglutamate semialdehyde. L-erythro-4-Hydroxyglutamate + NADH + H+ <=> L-4-Hydroxyglutamate semialdehyde + NAD+ + H2O (R05051, EC 1.2.1.88). Catalysed by RHH-type transcriptional regulator, proline utilization regulon repressor / proline dehydrogenase / delta 1-pyrroline-5-carboxylate dehydrogenase: BOH66_02115.
  Glyoxylate <=> Glycolate. Glycolate + Acceptor <=> Glyoxylate + Reduced acceptor (R00476, EC 1.1.99.14). Catalysed by glycolate dehydrogenase FAD-linked subunit: BOH66_13395.
  Pyridoxine <=> Pyridoxine phosphate. ATP + Pyridoxine <=> ADP + Pyridoxine phosphate (R01909, EC 2.7.1.35). Catalysed by pyridoxine kinase: BOH66_09940.
  Glycine <=> L-Threonine. L-Threonine <=> Glycine + Acetaldehyde (R00751, EC 4.1.2.48). Catalysed by threonine aldolase: BOH66_14475.
  Pyruvate <=> (S)-Lactate. (S)-Lactate + 2 Ferricytochrome c <=> Pyruvate + 2 Ferrocytochrome c + 2 H+ (R00196, EC 1.1.2.3). Catalysed by L-lactate dehydrogenase (cytochrome): BOH66_05070.
  Acetate <=> Acetyl adenylate. ATP + Acetate <=> Diphosphate + Acetyl adenylate (R00316, EC 6.2.1.1). Catalysed by acetyl-CoA synthetase: BOH66_05240.
  Acetyl adenylate <=> Acetyl-CoA. Acetyl adenylate + CoA <=> AMP + Acetyl-CoA (R00236, EC 6.2.1.1). Catalysed by acetyl-CoA synthetase: BOH66_05240.
  Acetaldehyde <=> Acetate. Acetaldehyde + NADP+ + H2O <=> Acetate + NADPH + H+ (R00711, EC 1.2.1.-). Catalysed by aldehyde dehydrogenase: BOH66_00100.
  (S)-Lactate <=> Lactoyl-CoA. Lactoyl-CoA + Propanoate <=> (S)-Lactate + Propanoyl-CoA (R01449, EC 2.8.3.1). Catalysed by propionate CoA-transferase: BOH66_06255.
  Acetyl phosphate <=> Acetate. Acetyl phosphate + H2O <=> Acetate + Orthophosphate (R00317, EC 3.6.1.7). Catalysed by acylphosphatase: BOH66_04565.
  Pyruvate <=> Acetyl-CoA. Pyruvate + CoA + NAD+ <=> Acetyl-CoA + CO2 + NADH + H+ (R00209, EC 1.2.1.104). Catalysed by pyruvate dehydrogenase E1 component: BOH66_09650; dihydrolipoyl dehydrogenase: BOH66_09735, BOH66_11150; pyruvate dehydrogenase E2 component (dihydrolipoyllysine-residue acetyltransferase): BOH66_09730.
  Pyruvate <=> Acetyl-CoA. Acetyl-CoA + Formate <=> CoA + Pyruvate (R00212, EC 2.3.1.54). Catalysed by formate C-acetyltransferase: BOH66_12180.
  Pyruvate <=> (S)-Lactate. (S)-Lactate + NAD+ <=> Pyruvate + NADH + H+ (R00703, EC 1.1.1.27). Catalysed by L-lactate dehydrogenase: BOH66_15070.
  Pyruvate <=> L-Cysteine. L-Cysteine + H2O <=> Hydrogen sulfide + Pyruvate + Ammonia (R00782, EC 4.4.1.13). Catalysed by cysteine-S-conjugate beta-lyase: BOH66_10660.
  L-Cystine <=> Thiocysteine. L-Cystine + H2O <=> Pyruvate + Ammonia + Thiocysteine (R02408, EC 4.4.1.13). Catalysed by cysteine-S-conjugate beta-lyase: BOH66_10660.
  L-Cysteate <=> 3-Sulfopyruvate. L-Cysteate + 2-Oxoglutarate <=> 3-Sulfopyruvate + L-Glutamate (R02433, EC 2.6.1.1). Catalysed by aspartate aminotransferase: BOH66_04420.
  D-Alanine <=> D-Alanyl-D-alanine. ATP + 2 D-Alanine <=> ADP + Orthophosphate + D-Alanyl-D-alanine (R01150, EC 6.3.2.4). Catalysed by D-alanine-D-alanine ligase: BOH66_08665.
  Pyruvate <=> Mercaptopyruvate. Mercaptopyruvate + Thioredoxin <=> Hydrogen sulfide + Pyruvate + Thioredoxin disulfide (R03105, EC 2.8.1.2). Catalysed by thiosulfate/3-mercaptopyruvate sulfurtransferase: BOH66_03630.
  Pyruvate <=> Acetate. Pyruvate + Ubiquinone + H2O <=> Acetate + Ubiquinol + CO2 (R03145, EC 1.2.5.1). Catalysed by pyruvate dehydrogenase (quinone): BOH66_05815.
  3-Sulfinylpyruvate <=> 3-Sulfino-L-alanine. 3-Sulfino-L-alanine + 2-Oxoglutarate <=> 3-Sulfinylpyruvate + L-Glutamate (R02619, EC 2.6.1.1). Catalysed by aspartate aminotransferase: BOH66_04420.
  L-Cysteine + [Enzyme]-cysteine <=> [Enzyme]-S-sulfanylcysteine. [Enzyme]-cysteine + L-Cysteine <=> [Enzyme]-S-sulfanylcysteine + L-Alanine (R07460, EC 2.8.1.7). Catalysed by cysteine desulfurase: BOH66_07275, BOH66_08960.
  Taurine <=> Sulfoacetaldehyde. Taurine + 2-Oxoglutarate <=> Sulfoacetaldehyde + L-Glutamate (R01684, EC 2.6.1.55). Catalysed by taurine---2-oxoglutarate transaminase: BOH66_01975.
  Mercaptopyruvate <=> L-Cysteine. L-Cysteine + 2-Oxoglutarate <=> Mercaptopyruvate + Glutamate (R00896, EC 2.6.1.1). Catalysed by aspartate aminotransferase: BOH66_04420.
  Phosphoenolpyruvate <=> Pyruvate. Nucleoside triphosphate + Pyruvate <=> NDP + Phosphoenolpyruvate (R02320, EC 2.7.1.40). Catalysed by pyruvate kinase: BOH66_10260.
  Oxaloacetate <=> L-Aspartate. L-Aspartate + H2O + Oxygen <=> Oxaloacetate + Ammonia + Hydrogen peroxide (R00357, EC 1.4.3.16). Catalysed by L-aspartate oxidase: BOH66_07285.
  2-Oxoglutarate <=> Succinyl-CoA. 2-Oxoglutarate + CoA + NAD+ <=> Succinyl-CoA + CO2 + NADH + H+ (R08549, EC 1.2.1.105). Catalysed by dihydrolipoyl dehydrogenase: BOH66_09735, BOH66_11150; multifunctional 2-oxoglutarate metabolism enzyme: kgd.
  D-Glutamate <=> D-Glutamine. D-Glutamine + H2O <=> D-Glutamate + Ammonia (R01579, EC 3.5.1.2). Catalysed by phosphoribosylformylglycinamidine synthase subunit PurQ / glutaminase: BOH66_00730.
  5'-Methylthioadenosine <=> 5'-S-Methyl-5'-thioinosine. 5'-Methylthioadenosine + H2O <=> 5'-S-Methyl-5'-thioinosine + Ammonia (R09660, EC 3.5.4.31). Catalysed by 5-methylthioadenosine/S-adenosylhomocysteine deaminase: BOH66_00695.
  Succinate semialdehyde <=> 2,4-Dihydroxyhept-2-enedioate. Succinate semialdehyde + Pyruvate <=> 2,4-Dihydroxyhept-2-enedioate (R01647, EC 4.1.2.52). Catalysed by 4-hydroxy-2-oxoheptanedioate aldolase: BOH66_13335.
  2-Hydroxy-6-oxoocta-2,4,7-trienoate <=> 3-Vinylcatechol. 3-Vinylcatechol + Oxygen <=> 2-Hydroxy-6-oxoocta-2,4,7-trienoate (R05404, EC 1.13.11.2). Catalysed by catechol 2,3-dioxygenase: BOH66_00765.
  2-Methylpropanoyl-CoA <=> 2-Methylprop-2-enoyl-CoA. 2-Methylpropanoyl-CoA + Acceptor <=> 2-Methylprop-2-enoyl-CoA + Reduced acceptor (R02661, EC 1.3.8.5, 1.3.8.7). Catalysed by acyl-CoA dehydrogenase: BOH66_15670; short-chain 2-methylacyl-CoA dehydrogenase: BOH66_10490.
  2-Methylprop-2-enoyl-CoA <=> (S)-3-Hydroxyisobutyryl-CoA. 2-Methylprop-2-enoyl-CoA + H2O <=> (S)-3-Hydroxyisobutyryl-CoA (R04224, EC 4.2.1.17). Catalysed by enoyl-CoA hydratase: BOH66_02080.
  (S)-3-Hydroxyisobutyrate <=> (S)-Methylmalonate semialdehyde. (S)-3-Hydroxyisobutyrate + NAD+ <=> (S)-Methylmalonate semialdehyde + NADH + H+ (R05066, EC 1.1.1.31). Catalysed by 3-hydroxyisobutyrate dehydrogenase: BOH66_11180.
  (S)-Methylmalonate semialdehyde <=> Propanoyl-CoA. (S)-Methylmalonate semialdehyde + CoA + NAD+ <=> Propanoyl-CoA + CO2 + NADH + H+ (R00935, EC 1.2.1.27). Catalysed by malonate-semialdehyde dehydrogenase (acetylating) / methylmalonate-semialdehyde dehydrogenase: BOH66_01980, BOH66_11175.
  (S)-Methylmalonate semialdehyde <=> L-3-Aminoisobutanoate. L-3-Aminoisobutanoate + 2-Oxoglutarate <=> (S)-Methylmalonate semialdehyde + L-Glutamate (R04188, EC 2.6.1.22). Catalysed by 4-aminobutyrate aminotransferase / (S)-3-amino-2-methylpropionate transaminase / 5-aminovalerate transaminase: BOH66_04500.
  2-Methylpropanoyl-CoA <=> [Dihydrolipoyllysine-residue (2-methylpropanoyl)transferase] S-(2-methylpropanoyl)dihydrolipoyllysine. 2-Methylpropanoyl-CoA + Enzyme N6-(dihydrolipoyl)lysine <=> CoA + [Dihydrolipoyllysine-residue (2-methylpropanoyl)transferase] S-(2-methylpropanoyl)dihydrolipoyllysine (R02662, EC 2.3.1.168). Catalysed by 2-oxoisovalerate dehydrogenase E2 component (dihydrolipoyl transacylase): BOH66_00890, BOH66_10500.
  2-Phenylacetamide <=> Phenylacetic acid. 2-Phenylacetamide + H2O <=> Phenylacetic acid + Ammonia (R02540, EC 3.5.1.4). Catalysed by amidase: BOH66_00675, BOH66_01955, BOH66_13940.
  L-Phenylalanine <=> 2-Phenylacetamide. L-Phenylalanine + Oxygen <=> 2-Phenylacetamide + CO2 (R00698, EC 1.11.1.21). Catalysed by catalase-peroxidase: BOH66_12735.
  Mandelonitrile <=> Prunasin. Prunasin + H2O <=> Mandelonitrile + D-Glucose (R02558, EC 3.2.1.21). Catalysed by beta-glucosidase: BOH66_14425; beta-glucosidase: BOH66_00755.
  Prunasin <=> Amygdalin. Prunasin + D-Glucose <=> Amygdalin + H2O (R02985, EC 3.2.1.21). Catalysed by beta-glucosidase: BOH66_14425; beta-glucosidase: BOH66_00755.
  Quercetin <=> Isoquercitrin. Isoquercitrin + H2O <=> Quercetin + beta-D-Glucose (R13065, EC 3.2.1.21). Catalysed by beta-glucosidase: BOH66_14425; beta-glucosidase: BOH66_00755.
  4-Coumaryl alcohol <=> p-Hydroxyphenyl lignin (R04007, EC 1.11.1.21). Catalysed by catalase-peroxidase: BOH66_12735.
  Coniferyl alcohol <=> Guaiacyl lignin (R02596, EC 1.11.1.21). Catalysed by catalase-peroxidase: BOH66_12735.
  Sinapyl alcohol <=> Syringyl lignin (R03919, EC 1.11.1.21). Catalysed by catalase-peroxidase: BOH66_12735.
  Itaconate <=> Itaconyl-CoA. ATP + Itaconate + CoA <=> ADP + Orthophosphate + Itaconyl-CoA (R02404, EC 6.2.1.5). Catalysed by succinyl-CoA synthetase alpha subunit: BOH66_13540; succinyl-CoA synthetase beta subunit: BOH66_13545.
  D-Fructose 6-phosphate <=> D-Fructose 1,6-bisphosphate. Diphosphate + D-Fructose 6-phosphate <=> Orthophosphate + D-Fructose 1,6-bisphosphate (R00764, EC 2.7.1.90). Catalysed by ATP-dependent phosphofructokinase / diphosphate-dependent phosphofructokinase: BOH66_12015.
  GTP <=> Guanosine 3'-diphosphate 5'-triphosphate. ATP + GTP <=> AMP + Guanosine 3'-diphosphate 5'-triphosphate (R00429, EC 2.7.6.5). Catalysed by GTP diphosphokinase / guanosine-3',5'-bis(diphosphate) 3'-diphosphatase: BOH66_10000; GTP pyrophosphokinase: BOH66_03600.
  Guanosine 3'-diphosphate 5'-triphosphate <=> Guanosine 3',5'-bis(diphosphate). Guanosine 3'-diphosphate 5'-triphosphate + H2O <=> Guanosine 3',5'-bis(diphosphate) + Orthophosphate (R03409, EC 3.6.1.11, 3.6.1.40). Catalysed by exopolyphosphatase / guanosine-5'-triphosphate,3'-diphosphate pyrophosphatase: BOH66_13915.
  Guanosine 3',5'-bis(diphosphate) <=> GDP. Guanosine 3',5'-bis(diphosphate) + H2O <=> GDP + Diphosphate (R00336, EC 3.1.7.2). Catalysed by GTP diphosphokinase / guanosine-3',5'-bis(diphosphate) 3'-diphosphatase: BOH66_10000.
  GDP <=> GTP. GTP + Pyruvate <=> GDP + Phosphoenolpyruvate (R00430, EC 2.7.1.40). Catalysed by pyruvate kinase: BOH66_10260.
  Guanine <=> GMP. GMP + Diphosphate <=> Guanine + 5-Phospho-alpha-D-ribose 1-diphosphate (R01229, EC 2.4.2.8). Catalysed by hypoxanthine phosphoribosyltransferase: BOH66_15200.
  Xanthine <=> Xanthosine 5'-phosphate. Xanthosine 5'-phosphate + Diphosphate <=> Xanthine + 5-Phospho-alpha-D-ribose 1-diphosphate (R02142, EC 2.4.2.8). Catalysed by hypoxanthine phosphoribosyltransferase: BOH66_15200.
  Xanthosine 5'-phosphate <=> Xanthosine. Xanthosine 5'-phosphate + H2O <=> Xanthosine + Orthophosphate (R02719, EC 3.1.3.5). Catalysed by 5'-nucleotidase: BOH66_02010, BOH66_09390, BOH66_16170; 5'-nucleotidase: BOH66_01565.
  Xanthosine <=> Xanthine. Xanthosine + Orthophosphate <=> Xanthine + alpha-D-Ribose 1-phosphate (R02297, EC 2.4.2.1). Catalysed by purine-nucleoside phosphorylase: BOH66_13035.
  dGTP <=> dGMP. dGTP + H2O <=> dGMP + Diphosphate (R01855, EC 3.6.1.-). Catalysed by XTP/dITP diphosphohydrolase: BOH66_07715.
  dGTP <=> Deoxyguanosine. dGTP + H2O <=> Deoxyguanosine + Triphosphate (R01856, EC 3.1.5.1). Catalysed by dGTPase: BOH66_09500.
  Deoxyguanosine <=> dGMP. dGMP + H2O <=> Deoxyguanosine + Orthophosphate (R01968, EC 3.1.3.5). Catalysed by 5'-nucleotidase: BOH66_02010, BOH66_09390, BOH66_16170; 5'-nucleotidase: BOH66_01565.
  Deoxyguanosine <=> Guanine. Deoxyguanosine + Orthophosphate <=> Guanine + 2-Deoxy-D-ribose 1-phosphate (R01969, EC 2.4.2.1). Catalysed by purine-nucleoside phosphorylase: BOH66_13035.
  GTP <=> dGTP. GTP + Formate <=> dGTP + CO2 + H2O (R11633, EC 1.1.98.6). Catalysed by ribonucleoside-triphosphate reductase (formate): BOH66_11435.
  Dihydrofolate <=> Folate. Dihydrofolate + NAD+ <=> Folate + NADH + H+ (R02235, EC 1.5.1.3). Catalysed by dihydrofolate reductase: BOH66_11820.
  Folate <=> Tetrahydrofolate. Tetrahydrofolate + 2 NAD+ <=> Folate + 2 NADH + 2 H+ (R00937, EC 1.5.1.3). Catalysed by dihydrofolate reductase: BOH66_11820.
  Tetrahydrofolate <=> 10-Formyltetrahydrofolate. 10-Formyltetrahydrofolate + H2O <=> Formate + Tetrahydrofolate (R00944, EC 3.5.1.10). Catalysed by formyltetrahydrofolate deformylase: BOH66_01620.
  Folinic acid <=> 5,10-Methenyltetrahydrofolate. ATP + Folinic acid + H+ <=> ADP + Orthophosphate + 5,10-Methenyltetrahydrofolate (R02301, EC 6.3.3.2). Catalysed by 5-formyltetrahydrofolate cyclo-ligase: BOH66_06065.
  Tetrahydrofolate <=> 10-Formyltetrahydrofolate. L-Methionyl-tRNA + 10-Formyltetrahydrofolate <=> Tetrahydrofolate + N-Formylmethionyl-tRNA (R03940, EC 2.1.2.9). Catalysed by methionyl-tRNA formyltransferase: BOH66_10185.
  Tetrahydrofolate <=> 5,10-Methenyltetrahydrofolate. 5'-Phosphoribosylglycinamide + 5,10-Methenyltetrahydrofolate + H2O <=> 5'-Phosphoribosyl-N-formylglycinamide + Tetrahydrofolate (R04326, EC 2.1.2.2). Catalysed by phosphoribosylglycinamide formyltransferase 1: BOH66_13520.
  Folate <=> Tetrahydrofolate. Tetrahydrofolate + 2 NADP+ <=> Folate + 2 NADPH + 2 H+ (R00940, EC 1.5.1.3). Catalysed by dihydrofolate reductase: BOH66_11820.
  Dihydrofolate <=> Folate. Dihydrofolate + NADP+ <=> Folate + NADPH + H+ (R02236, EC 1.5.1.3). Catalysed by dihydrofolate reductase: BOH66_11820.
  L-Methionine <=> Methanethiol. O-Acetyl-L-homoserine + Methanethiol <=> L-Methionine + Acetate (R00651, EC 2.5.1.49). Catalysed by O-acetylhomoserine (thiol)-lyase: BOH66_04830, BOH66_12560.
  Thiosulfate <=> Sulfite. Thiosulfate + Cyanide ion <=> Sulfite + Thiocyanate (R01931, EC 2.8.1.1). Catalysed by thiosulfate/3-mercaptopyruvate sulfurtransferase: BOH66_03630; thiosulfate sulfurtransferase: BOH66_03280, BOH66_05480, BOH66_15545.
  Adenylyl sulfate <=> P1,P4-Bis(5'-adenosyl)tetraphosphate. Adenylyl sulfate + ATP <=> Sulfate + P1,P4-Bis(5'-adenosyl)tetraphosphate (R01618, EC 2.7.7.53). Catalysed by ATP adenylyltransferase: BOH66_09935.
  Adenosine <=> Adenine. Adenosine + Orthophosphate <=> Adenine + alpha-D-Ribose 1-phosphate (R01561, EC 2.4.2.1). Catalysed by purine-nucleoside phosphorylase: BOH66_13035.
  AMP <=> Adenine. AMP + Diphosphate <=> Adenine + 5-Phospho-alpha-D-ribose 1-diphosphate (R00190, EC 2.4.2.7). Catalysed by adenine phosphoribosyltransferase: BOH66_00565, BOH66_00620.
  P1,P4-Bis(5'-adenosyl)tetraphosphate <=> ADP. ADP + ATP <=> Orthophosphate + P1,P4-Bis(5'-adenosyl)tetraphosphate (R00126, EC 2.7.7.53). Catalysed by ATP adenylyltransferase: BOH66_09935.
  3',5'-Cyclic AMP <=> AMP. 3',5'-Cyclic AMP + H2O <=> AMP (R00191, EC 3.1.4.53). Catalysed by 3',5'-cyclic-AMP phosphodiesterase: BOH66_06770, BOH66_11990.
  dATP <=> dADP. dATP + Pyruvate <=> dADP + Phosphoenolpyruvate (R01138, EC 2.7.1.40). Catalysed by pyruvate kinase: BOH66_10260.
  dADP <=> dAMP. ATP + dAMP <=> ADP + dADP (R01547, EC 2.7.4.3). Catalysed by adenylate kinase: BOH66_14130.
  dAMP <=> Deoxyadenosine. dAMP + H2O <=> Deoxyadenosine + Orthophosphate (R02088, EC 3.1.3.5). Catalysed by 5'-nucleotidase: BOH66_02010, BOH66_09390, BOH66_16170; 5'-nucleotidase: BOH66_01565.
  Deoxyadenosine <=> Deoxyinosine. Deoxyadenosine + H2O <=> Deoxyinosine + Ammonia (R02556, EC 3.5.4.4). Catalysed by adenosine deaminase: BOH66_13110.
  Deoxyadenosine <=> Adenine. Deoxyadenosine + Orthophosphate <=> Adenine + 2-Deoxy-D-ribose 1-phosphate (R02557, EC 2.4.2.1). Catalysed by purine-nucleoside phosphorylase: BOH66_13035.
  ATP <=> dATP. ATP + Formate <=> dATP + CO2 + H2O (R11634, EC 1.1.98.6). Catalysed by ribonucleoside-triphosphate reductase (formate): BOH66_11435.
  Methanesulfonic acid <=> Sulfite. Methanesulfonic acid + Reduced FMN + Oxygen <=> FMN + Sulfite + H2O + Formaldehyde (R10206, EC 1.14.14.34, 1.14.14.5). Catalysed by FMN reductase: BOH66_11930.
  L-Methionine <=> Methanethiol. L-Methionine + H2O <=> Methanethiol + Ammonia + 2-Oxobutanoate (R00654, EC 4.4.1.11). Catalysed by methionine-gamma-lyase: BOH66_12140, BOH66_14735.
  1-(5'-Phosphoribosyl)-5-amino-4-imidazolecarboxamide <=> 5-Amino-4-imidazolecarboxyamide. 1-(5'-Phosphoribosyl)-5-amino-4-imidazolecarboxamide + Diphosphate <=> 5-Amino-4-imidazolecarboxyamide + 5-Phospho-alpha-D-ribose 1-diphosphate (R04378, EC 2.4.2.7). Catalysed by adenine phosphoribosyltransferase: BOH66_00565, BOH66_00620.
  Hypoxanthine <=> Deoxyinosine. Deoxyinosine + Orthophosphate <=> Hypoxanthine + 2-Deoxy-D-ribose 1-phosphate (R02748, EC 2.4.2.1). Catalysed by purine-nucleoside phosphorylase: BOH66_13035.
  IMP <=> Hypoxanthine. IMP + Diphosphate <=> Hypoxanthine + 5-Phospho-alpha-D-ribose 1-diphosphate (R01132, EC 2.4.2.8). Catalysed by hypoxanthine phosphoribosyltransferase: BOH66_15200.
  IMP <=> GMP. IMP + Ammonia + NADP+ <=> GMP + NADPH + H+ (R01134, EC 1.7.1.7). Catalysed by GMP reductase: BOH66_12605.
  Dimethylallyl diphosphate <=> tRNA containing 6-isopentenyladenosine. Dimethylallyl diphosphate + tRNA adenine <=> Diphosphate + tRNA containing 6-isopentenyladenosine (R01122, EC 2.5.1.75). Catalysed by tRNA dimethylallyltransferase: BOH66_11755.
